# Sulfur cycle - Planococcus dechangensis
KEGG pathway pdec01320
Organism: Planococcus dechangensis (Prokaryotes > Bacteria > Bacilli > Planococcus)
Derived from the reference map by orthology, which does not show that the pathway is active here.
Class: Pathway map

## Reactions
Hydrogen sulfide => L-Cysteine. O-Acetyl-L-serine + Hydrogen sulfide <=> L-Cysteine + Acetate (R00897, EC 2.5.1.47). Catalysed by cysteine synthase: cysK (H1Q58_00360), cysK (H1Q58_04390).

## Modules complete in this genome
Cysteine biosynthesis, serine => cysteine (M00021)
